Lactobacillus parabuchneri strain DSM 15352 (Tjmoutinho/Lactobacillus): Streptomycin biosynthesis
Organism: Lentilactobacillus parabuchneri
4 reactions and 5 genes.
The model file names no subsystems; reactions are grouped by the subsystem or pathway that their identifiers have in BiGG, VMH, KEGG or MetaCyc, so a group may be only a fragment of its pathway.

reaction | equation | compartment | EC | gene rule | PMID
rxn01997_c: dTDPglucose 4,6-hydro-lyase | dTDPglucose => H2O + dTDP-4-oxo-6-deoxy-D-glucose | cytosol | 4.2.1.46 | 152331_._3_._peg_._1537 | -
rxn00883_c: 1D-myo-Inositol 3-phosphate phosphohydrolase | H2O + Inositol 3-phosphate => Phosphate + L-Inositol | cytosol | 3.1.3.25 | 152331_._3_._peg_._1143 | -
rxn01593_c: ATP:streptomycin 6-phosphotransferase | ATP + Streptomycin <=> ADP + Streptomycin 6-phosphate | cytosol | 2.7.1.72 | 152331_._3_._peg_._1852 or 152331_._3_._peg_._969 | -
rxn00216_c: ATP:D-glucose 6-phosphotransferase | ATP + D-Glucose <=> ADP + H+ + D-glucose-6-phosphate | cytosol | 2.7.1.1, 2.7.1.2 | 152331_._3_._peg_._881 | -